AGORA 1.03 Propionibacterium acnes KPA171202: Glycerophospholipid metabolism
Organism: Propionibacterium acnes KPA171202
131 reactions and 23 genes.

reaction | equation | compartment | EC | gene rule | PMID
1-tetradecanoyl-sn-glycerol 3-phosphate O-acyltransferase (n-C12:0) | 1-acyl-sn-glycerol 3-phosphate(2-) + Dodecanoyl-ACP (n-C12:0ACP) => acyl carrier protein + 1,2-didodecanoyl-sn-glycerol 3-phosphate | cytosol | 2.3.1.51 | g.580.peg.78 or g.580.peg.1245 or g.580.peg.2205 | -
2-methylbutanoyl-CoA[acyl-carrier-protein] transferase | 2-methylbutanoyl-CoA(4-) + acyl carrier protein <=> 2-methylbutanoyl-ACP,2-methylbutyryl-ACP + CoA | cytosol | - | g.580.peg.310 | -
14-methyl-hexa-decanoyl-ACP[acyl-carrier-protein] transferase | 14-methyl-hexa-decanoyl-ACP + CoA <=> acyl carrier protein + fa12coa,Anteiso-C17:0 CoA Anteisoheptadecanoyl-CoA | cytosol | - | g.580.peg.310 | -
12-methyl-tetra-decanoyl-ACP[acyl-carrier-protein] transferase | 12-methyl-tetra-decanoyl-ACP + CoA <=> acyl carrier protein + fa4coa,Anteiso-C15:0 CoA Anteisopentadecanoyl-CoA | cytosol | - | g.580.peg.310 | -
2-methylpropionyl-CoA[acyl-carrier-protein] transferase | acyl carrier protein + isobutyryl-CoA(4-) <=> 2-methylpropionyl-ACP,isobutyryl-ACP + CoA | cytosol | - | g.580.peg.310 | -
14-methyl-pentadecanoyl-ACP[acyl-carrier-protein] transferase | 14-methyl-pentadecanoyl-ACP + CoA <=> acyl carrier protein + fa6coa,Iso-C16:0 CoA Isohexadecanoyl-CoA | cytosol | - | g.580.peg.310 | -
15-methyl-hexa-decanoyl-ACP[acyl-carrier-protein] transferase | 15-methyl-hexa-decanoyl-ACP + CoA <=> acyl carrier protein + fa11coa, Iso-C17:0 CoA Isoheptadecanoyl-CoA | cytosol | - | g.580.peg.310 | -
13-methyl-tetra-decanoyl-ACP[acyl-carrier-protein] transferase | 13-methyl-tetra-decanoyl-ACP + CoA <=> acyl carrier protein + fa3coa,Iso-C15:0 CoA Isopentadecanoyl-CoA | cytosol | - | g.580.peg.310 | -
12-methyl-tridecanoyl-ACP[acyl-carrier-protein] transferase | 12-methyl-tridecanoyl-ACP + CoA <=> acyl carrier protein + fa1coa,Iso-C14:0 CoA Isotetradecanoyl-CoA | cytosol | - | g.580.peg.310 | -
3-methylbutanoyl-CoA[acyl-carrier-protein] transferase | acyl carrier protein + Isovaleryl-CoA <=> 3-methylbutanoyl-ACP,isovaleryl-ACP + CoA | cytosol | - | g.580.peg.310 | -
hexadecanoyl-ACP[acyl-carrier-protein] transferase | CoA + Palmitoyl-ACP (n-C16:0ACP) <=> acyl carrier protein + Palmitoyl-CoA (n-C16:0CoA) | cytosol | - | g.580.peg.310 | -
stearyl-ACP[acyl-carrier-protein] transferase | CoA + Octadecanoyl-ACP (n-C18:0ACP) <=> acyl carrier protein + Stearoyl-CoA (n-C18:0CoA) | cytosol | - | g.580.peg.310 | -
tetradecanoyl-ACP[acyl-carrier-protein] transferase | CoA + Myristoyl-ACP (n-C14:0ACP) <=> acyl carrier protein + Tetradecanoyl-CoA (n-C14:0CoA) | cytosol | - | g.580.peg.310 | -
myristoyl-1-acylglycerol-3-phosphate O-acyltransferase | 1-tetradecanoyl-sn-glycerol 3-phosphate + Tetradecanoyl-CoA (n-C14:0CoA) => CoA + 1,2-ditetradecanoyl-sn-glycerol 3-phosphate | cytosol | - | g.580.peg.2205 or g.580.peg.1245 or g.580.peg.78 | -
CDP-diacylglycerol synthetase (n-C14:0) | CTP + H+ + 1,2-ditetradecanoyl-sn-glycerol 3-phosphate => CDP-1,2-ditetradecanoylglycerol + Diphosphate | cytosol | 2.7.7.41 | g.580.peg.75 | -
Phosphatidylglycerol synthase (n-C14:0) | CDP-1,2-ditetradecanoylglycerol + Glycerol 3-phosphate => CMP + H+ + Phosphatidylglycerophosphate (ditetradecanoyl, n-C14:0) | cytosol | - | g.580.peg.862 or g.580.peg.343 or g.580.peg.430 | -
stearoyl-1-acylglycerol-3-phosphate O-acyltransferase | 1-octadecanoyl-sn-glycerol 3-phosphate + Stearoyl-CoA (n-C18:0CoA) => CoA + 1,2-dioctadecanoyl-sn-glycerol 3-phosphate | cytosol | - | g.580.peg.78 or g.580.peg.1245 or g.580.peg.2205 | -
CDP-diacylglycerol synthetase (n-C18:0) | CTP + H+ + 1,2-dioctadecanoyl-sn-glycerol 3-phosphate => CDP-1,2-dioctadecanoylglycerol + Diphosphate | cytosol | 2.7.7.41 | g.580.peg.75 | -
Phosphatidylglycerol synthase (n-C18:0) | CDP-1,2-dioctadecanoylglycerol + Glycerol 3-phosphate => CMP + H+ + Phosphatidylglycerophosphate (dioctadecanoyl, n-C18:0) | cytosol | 2.7.8.5 | g.580.peg.862 or g.580.peg.343 or g.580.peg.430 | -
phosphatidylglycerol phosphate phosphatase (n-C18:0) | H2O + Phosphatidylglycerophosphate (dioctadecanoyl, n-C18:0) => Phosphatidylglycerol (dioctadecanoyl, n-C18:0) + phosphate | cytosol | 3.1.3.27 | unknown gene | -
stearoyl-cardiolipin synthase | 2 Phosphatidylglycerol (dioctadecanoyl, n-C18:0) <=> cardiolipin (tetraoctadecanoyl, n-C18:0) + Glycerol | cytosol | - | g.580.peg.172 | -
myristoyl-cardiolipin synthase | 2 Phosphatidylglycerol (ditetradecanoyl, n-C14:0) <=> cardiolipin (tetratetradecanoyl, n-C14:0) + Glycerol | cytosol | - | g.580.peg.172 | -
palmitoyl-cardiolipin synthase | 2 Phosphatidylglycerol (dihexadecanoyl, n-C16:0) <=> cardiolipin (tetrahexadecanoyl, n-C16:0) + Glycerol | cytosol | - | g.580.peg.172 | -
anteisopentadecanoyl-cardiolipin synthase | 2 Phosphatidylglycerol (12-methyl-tetradecanoyl, anteiso-C15) <=> cardiolipin (12-methyl-tetradecanoyl, anteiso-C15) + Glycerol | cytosol | - | g.580.peg.172 | -
anteisoheptadecanoyl-cardiolipin synthase | 2 Phosphatidylglycerol (14-methyl-hexadecanoyl, anteiso-C17) <=> cardiolipin (14-methyl-hexadecanoyl, anteiso-C17) + Glycerol | cytosol | - | g.580.peg.172 | -
isotetradecanoyl-cardiolipin synthase | 2 Phosphatidylglycerol (12-methyltridecanoyl, iso-C14) <=> cardiolipin (12-methyl-tridecanoyl, iso-C14) + Glycerol | cytosol | - | g.580.peg.172 | -
isopentadecanoyl-cardiolipin synthase | 2 Phosphatidylglycerol (13-methyltetradecanoyl, iso-C15) <=> cardiolipin (13-methyl-tetradecanoyl, iso-C15) + Glycerol | cytosol | - | g.580.peg.172 | -
isohexadecanoyl-cardiolipin synthase | 2 Phosphatidylglycerol (14-methylpentadecanoyl, iso-C16) <=> cardiolipin (14-methyl-pentadecanoyl, iso-C16) + Glycerol | cytosol | - | g.580.peg.172 | -
isoheptadecanoyl-cardiolipin synthase | 2 Phosphatidylglycerol (15-methyl-hexadecanoyl, iso-C17) <=> cardiolipin (15-methyl-hexadecanoyl, iso-C17) + Glycerol | cytosol | - | g.580.peg.172 | -
Glycerol Kinase | ATP + Glycerol => ADP + Glycerol 3-phosphate + H+ | cytosol | 2.7.1.30 | g.580.peg.1393 | -
glycerol-3-phosphate acyltransferase (C18:0) | Glycerol 3-phosphate + Octadecanoyl-ACP (n-C18:0ACP) => 1-octadecanoyl-sn-glycerol 3-phosphate + acyl carrier protein | cytosol | 2.3.1.15 | - | -
1-octadecanoyl-sn-glycerol 3-phosphate O-acyltransferase (n-C18:0) | 1-octadecanoyl-sn-glycerol 3-phosphate + Octadecanoyl-ACP (n-C18:0ACP) => acyl carrier protein + 1,2-dioctadecanoyl-sn-glycerol 3-phosphate | cytosol | 2.3.1.51 | g.580.peg.78 or g.580.peg.1245 or g.580.peg.2205 | -
Lysophospholipase L1 (2-acylglycerophosphotidate, n-C18:0) | 1-octadecanoyl-sn-glycerol 3-phosphate + H2O => Glycerol 3-phosphate + H+ + octadecanoate (n-C18:0) | cytosol | - | ((g.580.peg.1104 or g.580.peg.2379)) or ((g.580.peg.1565 or g.580.peg.848)) | -
anteisoheptadecanoyl-glycerol-3-phosphate O-acyltransferase | fa12coa,Anteiso-C17:0 CoA Anteisoheptadecanoyl-CoA + Glycerol 3-phosphate => 1-anteisoheptadecanoyl-sn-glycerol 3-phosphate (14-methyl-hexadecanoyl, anteiso-C17) + CoA | cytosol | - | unknown gene | -
anteisoheptadecanoyl-1-acylglycerol-3-phosphate O-acyltransferase | 1-anteisoheptadecanoyl-sn-glycerol 3-phosphate (14-methyl-hexadecanoyl, anteiso-C17) + fa12coa,Anteiso-C17:0 CoA Anteisoheptadecanoyl-CoA => CoA + 1,2-dianteisoheptadecanoyl-sn-glycerol 3-phosphate (14-methyl-hexadecanoyl, anteiso-C17) | cytosol | - | g.580.peg.1245 or g.580.peg.2205 or g.580.peg.78 | -
anteisoheptadecanoyl-phosphatidate cytidylyltransferase | CTP + H+ + 1,2-dianteisoheptadecanoyl-sn-glycerol 3-phosphate (14-methyl-hexadecanoyl, anteiso-C17) => CDP-1,2-dianteisoheptadecanoylglycerol (14-methyl-hexadecanoyl, anteiso-C17) + Diphosphate | cytosol | - | g.580.peg.75 | -
anteisoheptadecanoyl-CDPdiacylglycerolsn-glycerol-3-phosphate 3-phosphatidyltransferase | CDP-1,2-dianteisoheptadecanoylglycerol (14-methyl-hexadecanoyl, anteiso-C17) + Glycerol 3-phosphate => CMP + H+ + Phosphatidylglycerophosphate (14-methyl-hexadecanoyl, anteiso-C17) | cytosol | - | g.580.peg.343 or g.580.peg.430 or g.580.peg.862 | -
anteisoheptadecanoyl-Phosphatidylglycerophosphate phosphohydrolase | H2O + Phosphatidylglycerophosphate (14-methyl-hexadecanoyl, anteiso-C17) => Phosphatidylglycerol (14-methyl-hexadecanoyl, anteiso-C17) + phosphate | cytosol | - | unknown gene | -
anteisoheptadecanoyl-CDPdiacylglycerol-serine O-phosphatidyltransferase | CDP-1,2-dianteisoheptadecanoylglycerol (14-methyl-hexadecanoyl, anteiso-C17) + L-serine => CMP + H+ + Phosphatidylserine (14-methyl-hexadecanoyl, anteiso-C17) | cytosol | - | unknown gene | -
anteisoheptadecanoyl-phosphatidylserine decarboxylase | H+ + Phosphatidylserine (14-methyl-hexadecanoyl, anteiso-C17) => CO2 + Phosphatidylethanolamine (14-methyl-hexadecanoyl, anteiso-C17) | cytosol | - | unknown gene | -
isoheptadecanoyl-glycerol-3-phosphate O-acyltransferase | Glycerol 3-phosphate + fa11coa, Iso-C17:0 CoA Isoheptadecanoyl-CoA => 1-isoheptadecanoyl-sn-glycerol 3-phosphate (15-methyl-hexadecanoyl, iso-C17) + CoA | cytosol | - | unknown gene | -
isoheptadecanoyl-1-acylglycerol-3-phosphate O-acyltransferase | 1-isoheptadecanoyl-sn-glycerol 3-phosphate (15-methyl-hexadecanoyl, iso-C17) + fa11coa, Iso-C17:0 CoA Isoheptadecanoyl-CoA => CoA + 1,2-diisoheptadecanoyl-sn-glycerol 3-phosphate (15-methyl-hexadecanoyl, iso-C17) | cytosol | - | g.580.peg.78 or g.580.peg.1245 or g.580.peg.2205 | -
isoheptadecanoyl-phosphatidate cytidylyltransferase | CTP + H+ + 1,2-diisoheptadecanoyl-sn-glycerol 3-phosphate (15-methyl-hexadecanoyl, iso-C17) => CDP-1,2-diisoheptadecanoylglycerol (15-methyl-hexadecanoyl, iso-C17) + Diphosphate | cytosol | - | g.580.peg.75 | -
isoheptadecanoyl-CDPdiacylglycerolsn-glycerol-3-phosphate 3-phosphatidyltransferase | CDP-1,2-diisoheptadecanoylglycerol (15-methyl-hexadecanoyl, iso-C17) + Glycerol 3-phosphate => CMP + H+ + Phosphatidylglycerophosphate (15-methyl-hexadecanoyl, iso-C17) | cytosol | - | g.580.peg.862 or g.580.peg.343 or g.580.peg.430 | -
isoheptadecanoyl-Phosphatidylglycerophosphate phosphohydrolase | H2O + Phosphatidylglycerophosphate (15-methyl-hexadecanoyl, iso-C17) => Phosphatidylglycerol (15-methyl-hexadecanoyl, iso-C17) + phosphate | cytosol | - | unknown gene | -
isoheptadecanoyl-CDPdiacylglycerol-serine O-phosphatidyltransferase | CDP-1,2-diisoheptadecanoylglycerol (15-methyl-hexadecanoyl, iso-C17) + L-serine => CMP + H+ + Phosphatidylserine (15-methyl-hexadecanoyl, iso-C17) | cytosol | - | unknown gene | -
isoheptadecanoyl-phosphatidylserine decarboxylase | H+ + Phosphatidylserine (15-methyl-hexadecanoyl, iso-C17) => CO2 + Phosphatidylethanolamine (15-methyl-hexadecanoyl, iso-C17) | cytosol | - | unknown gene | -
Glycerol-3-Phosphate Dehydrogenase (NAD) | Glycerol 3-phosphate + NAD+ <=> Dihydroxyacetone phosphate + H+ + NADH | cytosol | 1.1.1.8, 1.1.1.94 | ((g.580.peg.1810)) or ((g.580.peg.1810)) | -
glycerol-3-phosphate dehydrogenase (NADP) | Glycerol 3-phosphate + NADP+ <=> Dihydroxyacetone phosphate + H+ + NADPH | cytosol | 1.1.1.94 | ((g.580.peg.1810)) or ((g.580.peg.1810)) | -
glycerol-3-phosphate dehydrogenase (ubiquinone-8) | Glycerol 3-phosphate + Ubiquinone-8 => Dihydroxyacetone phosphate + Ubiquinol-8 | cytosol | - | (g.580.peg.1974) and (g.580.peg.1559) | -
glycerol-3-phosphate dehydrogenase (menaquinone-8) | Glycerol 3-phosphate + Menaquinone 8 => Dihydroxyacetone phosphate + Menaquinol 8 | cytosol | - | (g.580.peg.1559) and (g.580.peg.1974) | -
glycerol-3-phosphate dehydrogenase (demethylmenaquinone-8) | 2-Demethylmenaquinone 8 + Glycerol 3-phosphate => 2-Demethylmenaquinol 8 + Dihydroxyacetone phosphate | cytosol | 1.1.99.5 | (g.580.peg.1974) and (g.580.peg.1559) | -
glycerol 3 phosphate dehydrogenase FAD irreversible | FAD + Glycerol 3-phosphate => Dihydroxyacetone phosphate + FADH2 | cytosol | - | ((g.580.peg.1974)) or ((g.580.peg.1559)) | -
Phosphatidylglycerol synthase (n-C12:0) | CDP-1,2-didodecanoylglycerol + Glycerol 3-phosphate => CMP + H+ + Phosphatidylglycerophosphate (didodecanoyl, n-C12:0) | cytosol | 2.7.8.5 | g.580.peg.430 or g.580.peg.343 or g.580.peg.862 | -
Phosphatidylglycerol synthase (n-C14:1) | CDP-1,2-ditetradec-7-enoylglycerol + Glycerol 3-phosphate => CMP + H+ + Phosphatidylglycerophosphate (ditetradec-7-enoyl, n-C14:1) | cytosol | - | g.580.peg.343 or g.580.peg.862 or g.580.peg.430 | -
Phosphatidylglycerol synthase (n-C16:0) | CDP-1,2-dihexadecanoylglycerol + Glycerol 3-phosphate => CMP + H+ + Phosphatidylglycerophosphate (dihexadecanoyl, n-C16:0) | cytosol | 2.7.8.5 | g.580.peg.862 or g.580.peg.343 or g.580.peg.430 | -
Phosphatidylglycerol synthase (n-C16:1) | CDP-1,2-dihexadec-9-enoylglycerol + Glycerol 3-phosphate => CMP + H+ + Phosphatidylglycerophosphate (dihexadec-9-enoyl, n-C16:1) | cytosol | 2.7.8.5 | g.580.peg.430 or g.580.peg.343 or g.580.peg.862 | -
Phosphatidylglycerol synthase (n-C18:1) | CDP-1,2-dioctadec-11-enoylglycerol + Glycerol 3-phosphate => CMP + H+ + Phosphatidylglycerophosphate (dioctadec-11-enoyl, n-C18:1) | cytosol | 2.7.8.5 | g.580.peg.343 or g.580.peg.862 or g.580.peg.430 | -
anteisopentadecanoyl-CDPdiacylglycerolsn-glycerol-3-phosphate 3-phosphatidyltransferase | CDP-1,2-dianteisopentadecanoylglycerol (12-methyl-tetradecanoyl, anteiso-C15) + Glycerol 3-phosphate => CMP + H+ + Phosphatidylglycerophosphate (12-methyl-tetradecanoyl, anteiso-C15) | cytosol | - | g.580.peg.430 or g.580.peg.343 or g.580.peg.862 | -
isotetradecanoyl-CDPdiacylglycerolsn-glycerol-3-phosphate 3-phosphatidyltransferase | CDP-1,2-diisotetradecanoylglycerol (12-methyl-tridecanoyl, iso-C14) + Glycerol 3-phosphate => CMP + H+ + Phosphatidylglycerophosphate (12-methyltridecanoyl, iso-C14) | cytosol | - | g.580.peg.343 or g.580.peg.430 or g.580.peg.862 | -
isopentadecanoyl-CDPdiacylglycerolsn-glycerol-3-phosphate 3-phosphatidyltransferase | CDP-1,2-diisopentadecanoylglycerol (13-methyl-tetradecanoyl, iso-C15) + Glycerol 3-phosphate => CMP + H+ + Phosphatidylglycerophosphate (13-methyltetradecanoyl, iso-C15) | cytosol | - | g.580.peg.862 or g.580.peg.343 or g.580.peg.430 | -
isohexadecanoyl-CDPdiacylglycerolsn-glycerol-3-phosphate 3-phosphatidyltransferase | CDP-1,2-diisohexadecanoylglycerol (14-methyl-pentadecanoyl, iso-C16) + Glycerol 3-phosphate => CMP + H+ + Phosphatidylglycerophosphate (14-methylpentadecanoyl, iso-C16) | cytosol | - | g.580.peg.862 or g.580.peg.343 or g.580.peg.430 | -
Phosphatidylserine syntase (n-C18:0) | CDP-1,2-dioctadecanoylglycerol + L-serine => CMP + H+ + phosphatidylserine (dioctadecanoyl, n-C18:0) | cytosol | 2.7.8.8 | unknown gene | -
Phosphatidylserine decarboxylase (n-C18:0) | H+ + phosphatidylserine (dioctadecanoyl, n-C18:0) => CO2 + phosphatidylethanolamine (dioctadecanoyl, n-C18:0) | cytosol | 4.1.1.65 | unknown gene | -
palmitoyl-1-acylglycerol-3-phosphate O-acyltransferase | 1-hexadecanoyl-sn-glycerol 3-phosphate + Palmitoyl-CoA (n-C16:0CoA) => CoA + 1,2-dihexadecanoyl-sn-glycerol 3-phosphate | cytosol | - | g.580.peg.78 or g.580.peg.2205 or g.580.peg.1245 | -
CDP-diacylglycerol synthetase (n-C16:0) | CTP + H+ + 1,2-dihexadecanoyl-sn-glycerol 3-phosphate => CDP-1,2-dihexadecanoylglycerol + Diphosphate | cytosol | 2.7.7.41 | g.580.peg.75 | -
isotetradecanoyl-1-acylglycerol-3-phosphate O-acyltransferase | 1-isotetradecanoyl-sn-glycerol 3-phosphate (12-methyl-tridecanoyl, iso-C14) + fa1coa,Iso-C14:0 CoA Isotetradecanoyl-CoA => CoA + H+ + 1,2-diisotetradecanoyl-sn-glycerol 3-phosphate (12-methyl-tridecanoyl, iso-C14) | cytosol | - | g.580.peg.1245 or g.580.peg.2205 or g.580.peg.78 | -
isotetradecanoyl-phosphatidate cytidylyltransferase | CTP + H+ + 1,2-diisotetradecanoyl-sn-glycerol 3-phosphate (12-methyl-tridecanoyl, iso-C14) => CDP-1,2-diisotetradecanoylglycerol (12-methyl-tridecanoyl, iso-C14) + Diphosphate | cytosol | - | g.580.peg.75 | -
isopentadecanoyl-1-acylglycerol-3-phosphate O-acyltransferase | 1-isopentadecanoyl-sn-glycerol 3-phosphate (13-methyl-tetradecanoyl, iso-C15) + fa3coa,Iso-C15:0 CoA Isopentadecanoyl-CoA => CoA + H+ + 1,2-diisopentadecanoyl-sn-glycerol 3-phosphate (13-methyl-tetradecanoyl, iso-C15) | cytosol | - | g.580.peg.78 or g.580.peg.2205 or g.580.peg.1245 | -
isopentadecanoyl-phosphatidate cytidylyltransferase | CTP + H+ + 1,2-diisopentadecanoyl-sn-glycerol 3-phosphate (13-methyl-tetradecanoyl, iso-C15) => CDP-1,2-diisopentadecanoylglycerol (13-methyl-tetradecanoyl, iso-C15) + Diphosphate | cytosol | - | g.580.peg.75 | -
isohexadecanoyl-1-acylglycerol-3-phosphate O-acyltransferase | 1-isohexadecanoyl-sn-glycerol 3-phosphate (14-methyl-pentadecanoyl, iso-C16) + fa6coa,Iso-C16:0 CoA Isohexadecanoyl-CoA => CoA + H+ + 1,2-diisohexadecanoyl-sn-glycerol 3-phosphate (14-methyl-pentadecanoyl, iso-C16) | cytosol | - | g.580.peg.78 or g.580.peg.1245 or g.580.peg.2205 | -
isohexadecanoyl-phosphatidate cytidylyltransferase | CTP + H+ + 1,2-diisohexadecanoyl-sn-glycerol 3-phosphate (14-methyl-pentadecanoyl, iso-C16) => CDP-1,2-diisohexadecanoylglycerol (14-methyl-pentadecanoyl, iso-C16) + Diphosphate | cytosol | - | g.580.peg.75 | -
anteisopentadecanoyl-1-acylglycerol-3-phosphate O-acyltransferase | 1-anteisopentadecanoyl-sn-glycerol 3-phosphate (12-methyl-tetradecanoyl, anteiso-C15) + fa4coa,Anteiso-C15:0 CoA Anteisopentadecanoyl-CoA => CoA + H+ + 1,2-dianteisopentadecanoyl-sn-glycerol 3-phosphate (12-methyl-tetradecanoyl, anteiso-C15) | cytosol | - | g.580.peg.78 or g.580.peg.1245 or g.580.peg.2205 | -
anteisopentadecanoyl-phosphatidate cytidylyltransferase | CTP + H+ + 1,2-dianteisopentadecanoyl-sn-glycerol 3-phosphate (12-methyl-tetradecanoyl, anteiso-C15) => CDP-1,2-dianteisopentadecanoylglycerol (12-methyl-tetradecanoyl, anteiso-C15) + Diphosphate | cytosol | - | g.580.peg.75 | -
CDP-diacylglycerol synthetase (n-C12:0) | CTP + H+ + 1,2-didodecanoyl-sn-glycerol 3-phosphate => CDP-1,2-didodecanoylglycerol + Diphosphate | cytosol | 2.7.7.41 | g.580.peg.75 | -
1-tetradecanoyl-sn-glycerol 3-phosphate O-acyltransferase (n-C14:0) | 1-tetradecanoyl-sn-glycerol 3-phosphate + Myristoyl-ACP (n-C14:0ACP) => acyl carrier protein + 1,2-ditetradecanoyl-sn-glycerol 3-phosphate | cytosol | 2.3.1.51 | g.580.peg.78 or g.580.peg.1245 or g.580.peg.2205 | -
1-tetradec-7-enoyl-sn-glycerol 3-phosphate O-acyltransferase (n-C14:1) | 1-tetradec-7-enoyl-sn-glycerol 3-phosphate + cis-tetradec-7-enoyl-[acyl-carrier protein] (n-C14:1) => acyl carrier protein + 1,2-ditetradec-7-enoyl-sn-glycerol 3-phosphate | cytosol | 2.3.1.51 | g.580.peg.78 or g.580.peg.2205 or g.580.peg.1245 | -
CDP-diacylglycerol synthetase (n-C14:1) | CTP + H+ + 1,2-ditetradec-7-enoyl-sn-glycerol 3-phosphate => CDP-1,2-ditetradec-7-enoylglycerol + Diphosphate | cytosol | 2.7.7.41 | g.580.peg.75 | -
1-hexadecanoyl-sn-glycerol 3-phosphate O-acyltransferase (n-C16:0) | 1-hexadecanoyl-sn-glycerol 3-phosphate + Palmitoyl-ACP (n-C16:0ACP) => acyl carrier protein + 1,2-dihexadecanoyl-sn-glycerol 3-phosphate | cytosol | 2.3.1.51 | g.580.peg.78 or g.580.peg.1245 or g.580.peg.2205 | -
1-hexadec-7-enoyl-sn-glycerol 3-phosphate O-acyltransferase (n-C16:1) | 1-hexadec-9-enoyl-sn-glycerol 3-phosphate + cis-hexadec-9-enoyl-[acyl-carrier protein] (n-C16:1) => acyl carrier protein + 1,2-dihexadec-9-enoyl-sn-glycerol 3-phosphate | cytosol | 2.3.1.51 | g.580.peg.2205 or g.580.peg.1245 or g.580.peg.78 | -
CDP-diacylglycerol synthetase (n-C16:1) | CTP + H+ + 1,2-dihexadec-9-enoyl-sn-glycerol 3-phosphate => CDP-1,2-dihexadec-9-enoylglycerol + Diphosphate | cytosol | 2.7.7.41 | g.580.peg.75 | -
1-octadec-7-enoyl-sn-glycerol 3-phosphate O-acyltransferase (n-C18:1) | 1-octadec-11-enoyl-sn-glycerol 3-phosphate + cis-octadec-11-enoyl-[acyl-carrier protein] (n-C18:1) => acyl carrier protein + 1,2-dioctadec-11-enoyl-sn-glycerol 3-phosphate | cytosol | 2.3.1.51 | g.580.peg.78 or g.580.peg.1245 or g.580.peg.2205 | -
CDP-diacylglycerol synthetase (n-C18:1) | CTP + H+ + 1,2-dioctadec-11-enoyl-sn-glycerol 3-phosphate => CDP-1,2-dioctadec-11-enoylglycerol + Diphosphate | cytosol | 2.7.7.41 | g.580.peg.75 | -
apolipoprotein N acyl transferase | Acetyl-CoA + H2O + 2,3,4,5-Tetrahydrodipicolinate <=> N Acetyl L 2 amino 6 oxopimelate + CoA | cytosol | - | g.580.peg.762 | -
6-carboxyhexanoate-CoA ligase | ATP + CoA + Pimelate => AMP + Pimeloyl-CoA + Diphosphate | cytosol | 6.2.1.14 | g.580.peg.1207 | -
dihydroxyacetone kinase | ATP + glycerone => ADP + Dihydroxyacetone phosphate + H+ | cytosol | 2.7.1.29 | g.580.peg.2285 | -
Glycerophosphodiester Phosphodiesterase (Glycerophosphocholine) | sn-Glycero-3-phosphocholine + H2O => Choline + Glycerol 3-phosphate + H+ | cytosol | 3.1.4.2, 3.1.4.46 | g.580.peg.262 or g.580.peg.890 | -
Lysophospholipase L1 (2-acylglycerophosphotidate, n-C12:0) | 1-acyl-sn-glycerol 3-phosphate(2-) + H2O => laurate + Glycerol 3-phosphate + H+ | cytosol | - | ((g.580.peg.2379 or g.580.peg.1104)) or ((g.580.peg.1565 or g.580.peg.848)) | -
Lysophospholipase L1 (2-acylglycerophosphotidate, n-C14:0) | 1-tetradecanoyl-sn-glycerol 3-phosphate + H2O => Glycerol 3-phosphate + H+ + tetradecanoate (n-C14:0) | cytosol | - | ((g.580.peg.2379 or g.580.peg.1104)) or ((g.580.peg.1565 or g.580.peg.848)) | -
Lysophospholipase L1 (2-acylglycerophosphotidate, n-C14:1) | 1-tetradec-7-enoyl-sn-glycerol 3-phosphate + H2O => Glycerol 3-phosphate + H+ + tetradecenoate (n-C14:1) | cytosol | - | ((g.580.peg.2379 or g.580.peg.1104)) or ((g.580.peg.1565 or g.580.peg.848)) | -
Lysophospholipase L1 (2-acylglycerophosphotidate, n-C16:0) | 1-hexadecanoyl-sn-glycerol 3-phosphate + H2O => Glycerol 3-phosphate + H+ + Hexadecanoate (n-C16:0) | cytosol | - | ((g.580.peg.1104 or g.580.peg.2379)) or ((g.580.peg.848 or g.580.peg.1565)) | -
Lysophospholipase L1 (2-acylglycerophosphotidate, n-C16:1) | 1-hexadec-9-enoyl-sn-glycerol 3-phosphate + H2O => Glycerol 3-phosphate + H+ + Hexadecenoate (n-C16:1) | cytosol | - | ((g.580.peg.1104 or g.580.peg.2379)) or ((g.580.peg.1565 or g.580.peg.848)) | -
Lysophospholipase L1 (2-acylglycerophosphotidate, n-C18:1) | 1-octadec-11-enoyl-sn-glycerol 3-phosphate + H2O => Glycerol 3-phosphate + H+ + octadecenoate (n-C18:1) | cytosol | - | ((g.580.peg.2379 or g.580.peg.1104)) or ((g.580.peg.1565 or g.580.peg.848)) | -
Lysophospholipase L1 (2-acylglycerophosphoethanolamine, n-C12:0) | 1-Acyl-sn-glycero-3-phosphoethanolamine (n-C12:0) + H2O => laurate + sn-Glycero-3-phosphoethanolamine + H+ | cytosol | - | ((g.580.peg.1104 or g.580.peg.2379)) or ((g.580.peg.1565 or g.580.peg.848)) | -
Glycerophosphodiester phosphodiesterase (Glycerophosphoethanolamine) | sn-Glycero-3-phosphoethanolamine + H2O => Ethanolamine + Glycerol 3-phosphate + H+ | cytosol | 3.1.4.2, 3.1.4.46 | g.580.peg.262 or g.580.peg.890 | -
Lysophospholipase L1 (2-acylglycerophosphoethanolamine, n-C14:0) | 1-Acyl-sn-glycero-3-phosphoethanolamine (n-C14:0) + H2O => sn-Glycero-3-phosphoethanolamine + H+ + tetradecanoate (n-C14:0) | cytosol | - | ((g.580.peg.2379 or g.580.peg.1104)) or ((g.580.peg.1565 or g.580.peg.848)) | -
Lysophospholipase L1 (2-acylglycerophosphoethanolamine, n-C14:1) | 1-Acyl-sn-glycero-3-phosphoethanolamine (n-C14:1) + H2O => sn-Glycero-3-phosphoethanolamine + H+ + tetradecenoate (n-C14:1) | cytosol | - | ((g.580.peg.2379 or g.580.peg.1104)) or ((g.580.peg.1565 or g.580.peg.848)) | -
Lysophospholipase L1 (2-acylglycerophosphoethanolamine, n-C16:0) | 1-Acyl-sn-glycero-3-phosphoethanolamine (n-C16:0) + H2O => sn-Glycero-3-phosphoethanolamine + H+ + Hexadecanoate (n-C16:0) | cytosol | - | ((g.580.peg.1104 or g.580.peg.2379)) or ((g.580.peg.1565 or g.580.peg.848)) | -
Lysophospholipase L1 (2-acylglycerophosphoethanolamine, n-C16:1) | 1-Acyl-sn-glycero-3-phosphoethanolamine (n-C16:1) + H2O => sn-Glycero-3-phosphoethanolamine + H+ + Hexadecenoate (n-C16:1) | cytosol | - | ((g.580.peg.1104 or g.580.peg.2379)) or ((g.580.peg.848 or g.580.peg.1565)) | -
Lysophospholipase L1 (2-acylglycerophosphoethanolamine, n-C18:0) | 1-Acyl-sn-glycero-3-phosphoethanolamine (n-C18:0) + H2O => sn-Glycero-3-phosphoethanolamine + H+ + octadecanoate (n-C18:0) | cytosol | - | ((g.580.peg.1104 or g.580.peg.2379)) or ((g.580.peg.848 or g.580.peg.1565)) | -
Lysophospholipase L1 (2-acylglycerophosphoethanolamine, n-C18:1) | 1-Acyl-sn-glycero-3-phosphoethanolamine (n-C18:1) + H2O => sn-Glycero-3-phosphoethanolamine + H+ + octadecenoate (n-C18:1) | cytosol | - | ((g.580.peg.1104 or g.580.peg.2379)) or ((g.580.peg.848 or g.580.peg.1565)) | -
Lysophospholipase L1 (2-acylglycerophosphoglycerol, n-C12:0) | 1-Acyl-sn-glycero-3-phosphoglycerol (n-C12:0) + H2O => laurate + Glycerophosphoglycerol + H+ | cytosol | - | ((g.580.peg.2379 or g.580.peg.1104)) or ((g.580.peg.848 or g.580.peg.1565)) | -
Glycerophosphodiester phosphodiesterase (Glycerophosphoglycerol) | Glycerophosphoglycerol + H2O => Glycerol 3-phosphate + Glycerol + H+ | cytosol | 3.1.4.46 | g.580.peg.262 or g.580.peg.890 | -
Lysophospholipase L1 (2-acylglycerophosphoglycerol, n-C14:0) | 1-Acyl-sn-glycero-3-phosphoglycerol (n-C14:0) + H2O => Glycerophosphoglycerol + H+ + tetradecanoate (n-C14:0) | cytosol | - | ((g.580.peg.1104 or g.580.peg.2379)) or ((g.580.peg.1565 or g.580.peg.848)) | -
Lysophospholipase L1 (2-acylglycerophosphoglycerol, n-C14:1) | 1-Acyl-sn-glycero-3-phosphoglycerol (n-C14:1) + H2O => Glycerophosphoglycerol + H+ + tetradecenoate (n-C14:1) | cytosol | - | ((g.580.peg.2379 or g.580.peg.1104)) or ((g.580.peg.1565 or g.580.peg.848)) | -
Lysophospholipase L1 (2-acylglycerophosphoglycerol, n-C16:0) | 1-Acyl-sn-glycero-3-phosphoglycerol (n-C16:0) + H2O => Glycerophosphoglycerol + H+ + Hexadecanoate (n-C16:0) | cytosol | - | ((g.580.peg.1104 or g.580.peg.2379)) or ((g.580.peg.1565 or g.580.peg.848)) | -
Lysophospholipase L1 (2-acylglycerophosphoglycerol, n-C16:1) | 1-Acyl-sn-glycero-3-phosphoglycerol (n-C16:1) + H2O => Glycerophosphoglycerol + H+ + Hexadecenoate (n-C16:1) | cytosol | - | ((g.580.peg.1104 or g.580.peg.2379)) or ((g.580.peg.1565 or g.580.peg.848)) | -
Lysophospholipase L1 (2-acylglycerophosphoglycerol, n-C18:0) | 1-Acyl-sn-glycero-3-phosphoglycerol (n-C18:0) + H2O => Glycerophosphoglycerol + H+ + octadecanoate (n-C18:0) | cytosol | - | ((g.580.peg.1104 or g.580.peg.2379)) or ((g.580.peg.848 or g.580.peg.1565)) | -
Lysophospholipase L1 (2-acylglycerophosphoglycerol, n-C18:1) | 1-Acyl-sn-glycero-3-phosphoglycerol (n-C18:1) + H2O => Glycerophosphoglycerol + H+ + octadecenoate (n-C18:1) | cytosol | - | ((g.580.peg.1104 or g.580.peg.2379)) or ((g.580.peg.1565 or g.580.peg.848)) | -
Lysophospholipase L2 (2-acylglycerophosphotidate, n-C12:0) | 2-dodecanoyl-sn-glycerol 3-phosphate + H2O => laurate + Glycerol 3-phosphate + 2 H+ | cytosol | 3.1.1.5 | ((g.580.peg.2379 or g.580.peg.1104)) or ((g.580.peg.1565 or g.580.peg.848)) | -
Lysophospholipase L2 (2-acylglycerophosphotidate, n-C14:0) | 2-tetradecanoyl-sn-glycerol 3-phosphate + H2O => Glycerol 3-phosphate + 2 H+ + tetradecanoate (n-C14:0) | cytosol | 3.1.1.5 | ((g.580.peg.2379 or g.580.peg.1104)) or ((g.580.peg.1565 or g.580.peg.848)) | -
Lysophospholipase L2 (2-acylglycerophosphotidate, n-C14:1) | 2-tetradec-7-enoyl-sn-glycerol 3-phosphate + H2O => Glycerol 3-phosphate + 2 H+ + tetradecenoate (n-C14:1) | cytosol | 3.1.1.5 | ((g.580.peg.1104 or g.580.peg.2379)) or ((g.580.peg.848 or g.580.peg.1565)) | -
Lysophospholipase L2 (2-acylglycerophosphotidate, n-C16:0) | 2-hexadecanoyl-sn-glycerol 3-phosphate + H2O => Glycerol 3-phosphate + 2 H+ + Hexadecanoate (n-C16:0) | cytosol | 3.1.1.5 | ((g.580.peg.2379 or g.580.peg.1104)) or ((g.580.peg.848 or g.580.peg.1565)) | -
Lysophospholipase L2 (2-acylglycerophosphotidate, n-C16:1) | 2-hexadec-9-enoyl-sn-glycerol 3-phosphate + H2O => Glycerol 3-phosphate + 2 H+ + Hexadecenoate (n-C16:1) | cytosol | - | ((g.580.peg.2379 or g.580.peg.1104)) or ((g.580.peg.1565 or g.580.peg.848)) | -
Lysophospholipase L2 (2-acylglycerophosphotidate, n-C18:0) | 2-octadecanoyl-sn-glycerol 3-phosphate + H2O => Glycerol 3-phosphate + 2 H+ + octadecanoate (n-C18:0) | cytosol | 3.1.1.5 | ((g.580.peg.1104 or g.580.peg.2379)) or ((g.580.peg.1565 or g.580.peg.848)) | -
Lysophospholipase L2 (2-acylglycerophosphotidate, n-C18:1) | 2-octadec-11-enoyl-sn-glycerol 3-phosphate + H2O => Glycerol 3-phosphate + 2 H+ + octadecenoate (n-C18:1) | cytosol | - | ((g.580.peg.2379 or g.580.peg.1104)) or ((g.580.peg.1565 or g.580.peg.848)) | -
Lysophospholipase L2 (2-acylglycerophosphoethanolamine, n-C12:0) | 2-Acyl-sn-glycero-3-phosphoethanolamine (n-C12:0) + H2O => laurate + sn-Glycero-3-phosphoethanolamine + H+ | cytosol | - | ((g.580.peg.2379 or g.580.peg.1104)) or ((g.580.peg.848 or g.580.peg.1565)) | -
Lysophospholipase L2 (2-acylglycerophosphoethanolamine, n-C14:0) | 2-Acyl-sn-glycero-3-phosphoethanolamine (n-C14:0) + H2O => sn-Glycero-3-phosphoethanolamine + H+ + tetradecanoate (n-C14:0) | cytosol | - | ((g.580.peg.2379 or g.580.peg.1104)) or ((g.580.peg.848 or g.580.peg.1565)) | -
Lysophospholipase L2 (2-acylglycerophosphoethanolamine, n-C14:1) | 2-Acyl-sn-glycero-3-phosphoethanolamine (n-C14:1) + H2O => sn-Glycero-3-phosphoethanolamine + H+ + tetradecenoate (n-C14:1) | cytosol | - | ((g.580.peg.1104 or g.580.peg.2379)) or ((g.580.peg.848 or g.580.peg.1565)) | -
Lysophospholipase L2 (2-acylglycerophosphoethanolamine, n-C16:0) | 2-Acyl-sn-glycero-3-phosphoethanolamine (n-C16:0) + H2O => sn-Glycero-3-phosphoethanolamine + H+ + Hexadecanoate (n-C16:0) | cytosol | 3.1.1.5 | ((g.580.peg.1104 or g.580.peg.2379)) or ((g.580.peg.1565 or g.580.peg.848)) | -
Lysophospholipase L2 (2-acylglycerophosphoethanolamine, n-C16:1) | 2-Acyl-sn-glycero-3-phosphoethanolamine (n-C16:1) + H2O => sn-Glycero-3-phosphoethanolamine + H+ + Hexadecenoate (n-C16:1) | cytosol | - | ((g.580.peg.1104 or g.580.peg.2379)) or ((g.580.peg.1565 or g.580.peg.848)) | -
Lysophospholipase L2 (2-acylglycerophosphoethanolamine, n-C18:0) | 2-Acyl-sn-glycero-3-phosphoethanolamine (n-C18:0) + H2O => sn-Glycero-3-phosphoethanolamine + H+ + octadecanoate (n-C18:0) | cytosol | 3.1.1.5 | ((g.580.peg.1104 or g.580.peg.2379)) or ((g.580.peg.848 or g.580.peg.1565)) | -
Lysophospholipase L2 (2-acylglycerophosphoethanolamine, n-C18:1) | 2-Acyl-sn-glycero-3-phosphoethanolamine (n-C18:1) + H2O => sn-Glycero-3-phosphoethanolamine + H+ + octadecenoate (n-C18:1) | cytosol | - | ((g.580.peg.2379 or g.580.peg.1104)) or ((g.580.peg.848 or g.580.peg.1565)) | -
Lysophospholipase L2 (2-acylglycerophosphoglycerol, n-C12:0) | 2-Acyl-sn-glycero-3-phosphoglycerol (n-C12:0) + H2O => laurate + Glycerophosphoglycerol + H+ | cytosol | - | ((g.580.peg.1104 or g.580.peg.2379)) or ((g.580.peg.848 or g.580.peg.1565)) | -
Lysophospholipase L2 (2-acylglycerophosphoglycerol, n-C14:0) | 2-Acyl-sn-glycero-3-phosphoglycerol (n-C14:0) + H2O => Glycerophosphoglycerol + H+ + tetradecanoate (n-C14:0) | cytosol | - | ((g.580.peg.1104 or g.580.peg.2379)) or ((g.580.peg.848 or g.580.peg.1565)) | -
Lysophospholipase L2 (2-acylglycerophosphoglycerol, n-C14:1) | 2-Acyl-sn-glycero-3-phosphoglycerol (n-C14:1) + H2O => Glycerophosphoglycerol + H+ + tetradecenoate (n-C14:1) | cytosol | - | ((g.580.peg.1104 or g.580.peg.2379)) or ((g.580.peg.848 or g.580.peg.1565)) | -
Lysophospholipase L2 (2-acylglycerophosphoglycerol, n-C16:0) | 2-Acyl-sn-glycero-3-phosphoglycerol (n-C16:0) + H2O => Glycerophosphoglycerol + H+ + Hexadecanoate (n-C16:0) | cytosol | - | ((g.580.peg.1104 or g.580.peg.2379)) or ((g.580.peg.848 or g.580.peg.1565)) | -
Lysophospholipase L2 (2-acylglycerophosphoglycerol, n-C16:1) | 2-Acyl-sn-glycero-3-phosphoglycerol (n-C16:1) + H2O => Glycerophosphoglycerol + H+ + Hexadecenoate (n-C16:1) | cytosol | - | ((g.580.peg.2379 or g.580.peg.1104)) or ((g.580.peg.848 or g.580.peg.1565)) | -
Lysophospholipase L2 (2-acylglycerophosphoglycerol, n-C18:0) | 2-Acyl-sn-glycero-3-phosphoglycerol (n-C18:0) + H2O => Glycerophosphoglycerol + H+ + octadecanoate (n-C18:0) | cytosol | - | ((g.580.peg.1104 or g.580.peg.2379)) or ((g.580.peg.1565 or g.580.peg.848)) | -
Lysophospholipase L2 (2-acylglycerophosphoglycerol, n-C18:1) | 2-Acyl-sn-glycero-3-phosphoglycerol (n-C18:1) + H2O => Glycerophosphoglycerol + H+ + octadecenoate (n-C18:1) | cytosol | - | ((g.580.peg.1104 or g.580.peg.2379)) or ((g.580.peg.1565 or g.580.peg.848)) | -
Phosphoethanolamine Cytidyltransferase | CTP + O-phosphonatoethanaminium(1-) + H+ => CDP-ethanolamine(1-) + Diphosphate | cytosol | 2.7.7.14 | g.580.peg.2412 | -

Genes: g.580.peg.310, g.580.peg.2205, g.580.peg.1245, g.580.peg.78, g.580.peg.762, g.580.peg.1207, g.580.peg.172, g.580.peg.75, g.580.peg.2285, g.580.peg.1810, g.580.peg.1974, g.580.peg.1559, g.580.peg.1393, g.580.peg.262, g.580.peg.890, g.580.peg.2379, g.580.peg.1104, g.580.peg.1565, g.580.peg.848, g.580.peg.2412, g.580.peg.430, g.580.peg.343, g.580.peg.862